One subsystem of AGORA2 Enterococcus faecalis T1, a genome-scale metabolic model of Enterococcus faecalis T1, version 2.01: 18 reactions and 2 genes.

- L-alanyl-L-aspartate + H2O <=> L-alanine + L-aspartate in the cytosol. Hydrolysis of L-alanyl-L-aspartate (EC 3.4.11.23), encoded by EFAG_RS14140 or EFAG_RS10165.
- L-alanyl-L-glutamine + H2O <=> L-alanine + L-glutamine in the cytosol. Hydrolysis of L-alanyl-L-glutamine (EC 3.4.11.23), encoded by EFAG_RS14140 or EFAG_RS10165.
- L-alanyl-L-glutamate + H2O <=> L-alanine + L-glutamate in the cytosol. Hydrolysis of L-alanyl-L-glutamate (EC 3.4.11.23), encoded by EFAG_RS14140 or EFAG_RS10165.
- L-alanylglycine + H2O <=> L-alanine + Glycine in the cytosol. Hydrolysis of L-alanylglycine (EC 3.4.11.23), encoded by EFAG_RS14140 or EFAG_RS10165.
- L-alanyl-L-histidine + H2O <=> L-alanine + L-histidine in the cytosol. Hydrolysis of L-alanyl-L-histidine (EC 3.4.11.23), encoded by EFAG_RS14140 or EFAG_RS10165.
- L-alanyl-L-leucine + H2O <=> L-alanine + L-leucine in the cytosol. Hydrolysis of L-alanyl-L-leucine (EC 3.4.11.23), encoded by EFAG_RS14140 or EFAG_RS10165.
- L-alanyl-L-threonine + H2O <=> L-alanine + L-threonine in the cytosol. Hydrolysis of L-alanyl-L-threonine (EC 3.4.11.23), encoded by EFAG_RS14140 or EFAG_RS10165.
- H2O + L-methionyl-L-alanine <=> L-alanine + L-methionine in the cytosol. Hydrolysis of L-methionyl-L-alanine (EC 3.4.11.23), encoded by EFAG_RS14140 or EFAG_RS10165.
- Glycyl-L-methionine + H2O <=> Glycine + L-methionine in the cytosol. Hydrolysis of Glycyl-L-methionine (EC 3.4.11.23), encoded by EFAG_RS14140 or EFAG_RS10165.
- Glycyl-L-asparagine + H2O <=> L-asparagine + Glycine in the cytosol. Hydrolysis of Glycyl-L-asparagine (EC 3.4.11.23), encoded by EFAG_RS14140 or EFAG_RS10165.
- Glycyl-L-aspartate + H2O <=> L-aspartate + Glycine in the cytosol. Hydrolysis of Glycyl-L-aspartate (EC 3.4.11.23), encoded by EFAG_RS14140 or EFAG_RS10165.
- Glycyl-L-glutamine + H2O <=> L-glutamine + Glycine in the cytosol. Hydrolysis of Glycyl-L-glutamine (EC 3.4.11.23), encoded by EFAG_RS14140 or EFAG_RS10165.
- Glycyl-L-glutamate + H2O <=> L-glutamate + Glycine in the cytosol. Hydrolysis of Glycyl-L-glutamate (EC 3.4.11.23), encoded by EFAG_RS14140 or EFAG_RS10165.
- Glycylleucine + H2O <=> Glycine + L-leucine in the cytosol. Hydrolysis of Glycylleucine (EC 3.4.11.2), encoded by EFAG_RS14140 or EFAG_RS10165.
- Glycylphenylalanine + H2O <=> Glycine + L-phenylalanine in the cytosol. Hydrolysis of Glycylphenylalanine (EC 3.4.11.2), encoded by EFAG_RS14140 or EFAG_RS10165.
- Glycylproline + H2O <=> Glycine + L-proline in the cytosol. Hydrolysis of Prolylglycine (EC 3.4.13.18), encoded by EFAG_RS14140 or EFAG_RS10165.
- Glycyl-L-tyrosine + H2O <=> Glycine + L-tyrosine in the cytosol. Hydrolysis of Glycyl-L-tyrosine (EC 3.4.11.23), encoded by EFAG_RS14140 or EFAG_RS10165.
- Gly-Cys + H2O => L-cysteine + Glycine in the cytosol. Gly-Cys aminopeptidase, encoded by EFAG_RS14140 or EFAG_RS10165.

Genes: EFAG_RS14140, EFAG_RS10165

Subsystem: Peptide metabolism